# beta-Lactam resistance - Legionella pneumophila Lens (serogroup 1)
KEGG pathway lpf01501
Organism: Legionella pneumophila Lens (serogroup 1) (Prokaryotes > Bacteria > other Gammaproteobacteria > Legionella)
Derived from the reference map by orthology, which does not show that the pathway is active here.
Class: Human Diseases > Drug resistance: antimicrobial

## Interactions and regulation (reference wiring, genes placed by orthology)
  lpl1199 [nagZ]/lpl0916 [nagZ] indirectly inhibits lpl1403 [blaI].
  lpl2336 [ampC] inhibits beta-Lactam antibiotics.
  beta-Lactam antibiotics inhibits mrcA, mrdA, ftsI and the complex of lpl0757 [acrB] + lpl0758 [acrA] + tolC group (tolC, lpl2852 [tolC], lpl0308 [oprM], lpl0472 [oprM]).
  beta-Lactam antibiotics indirectly activates lpl0830 [ampG].
  lpl0830 [ampG] indirectly activates lpl1199 [nagZ]/lpl0916 [nagZ].
  lpl1405 [blaOXA-29] inhibits beta-Lactam antibiotics.

## Genes
  lpl0830: hypothetical protein [K08218]
  lpl1199: hypothetical protein [K01207; EC 3.2.1.52]
  lpl0916: hypothetical protein [K01207; EC 3.2.1.52]
  lpl2336: hypothetical protein [K01467; EC 3.5.2.6]
  lpl1403: hypothetical protein [K02171]
  lpl0758: hypothetical protein [K03585]
  lpl0757: hypothetical protein [K18138]
  lpl0308: hypothetical protein [K18139]
  lpl0472: hypothetical protein [K18139]
  tolC (lpl0736): hypothetical protein [K12340]
  lpl2852: hypothetical protein [K12340]
  mrcA (lpl0956): hypothetical protein [K05366; EC 2.4.99.28, 3.4.16.4]
  mrdA (lpl1326): penicillin-binding protein 2 [K05515; EC 3.4.16.4]
  ftsI (lpl0947): Peptidoglycan synthetase FtsI precursor [K03587; EC 3.4.16.4]
  lpl1405: hypothetical protein [K22352; EC 3.5.2.6]
